AGORA2 Escherichia coli M863: Tyrosine metabolism
Organism: Escherichia coli M863
10 reactions and 22 genes.

reaction | equation | compartment | EC | gene rule | PMID
34DHOXPEGOX: 3, 4-Dihydroxyphenylethyleneglycol:NAD+ Oxidoreductase | 3,4-Dihydroxymandelaldehyde + H+ + NADH <-> 3,4-Dihydroxyphenylethyleneglycol + NAD+ | cytosol | 1.1.1.1 | WP_001361150.1 or ERJG_RS02530 or ERJG_RS04565 or ERJG_RS07485 or ERJG_RS08505 or WP_032193918.1 or ERJG_RS10720 or WP_000737371.1 or WP_001058802.1 or WP_000645201.1 | -
L_AROND: Arogenate dehydrogenase (NAD+) | L-Arogenate + NAD+ <-> CO2 + NADH + L-tyrosine | cytosol | 1.3.1.43 | 656420.3.4894_10_23.peg | -
2IMZS: 2-iminoacetate synthase | S-Adenosyl-L-methionine + NADPH + L-tyrosine <-> 5-Deoxyadenosine + H+ + Iminoglycine + L-methionine + NADP+ + p-Cresol | cytosol | - | 656420.3.5042.peg | -
TYRTA: Tyrosine Transaminase | 2-Oxoglutarate + L-tyrosine <-> 3-(4-hydroxyphenyl)pyruvate + L-glutamate | cytosol | 2.6.1.1, 2.6.1.5, 2.6.1.57, 2.6.1.9 | 656420.3.1517_21.peg or 656420.3.3068_16.peg or 656420.3.3330_21.peg or 656420.3.482_20.peg or 656420.3.4866_21.peg | -
34HPPOR: 4-Hydroxyphenylpyruvate:Oxygen Oxidoreductase | 3-(4-hydroxyphenyl)pyruvate + O2 -> CO2 + homogentisate | cytosol | 1.13.11.27 | ERJG_RS08805 or ERJG_RS08805 | -
34HPPORdc: 4-Hydroxyphenylpyruvate:oxygen oxidoreductase (decarboxylating) | 2 3-(4-hydroxyphenyl)pyruvate + O2 -> 2 4-hydroxyphenylacetate + 2 CO2 | cytosol | - | WP_000815334.1 | -
MPTI: 3-Maleylpyruvate cis-trans-isomerase | Maleylpyruvate <-> 3-Fumarylpyruvate | cytosol | - | WP_000861334.1 | -
PPND: prephenate dehydrogenase | NAD+ + Prephenate -> 3-(4-hydroxyphenyl)pyruvate + CO2 + NADH | cytosol | 1.3.1.12 | 656420.3.4894_10_23.peg | -
PPND2: PrephenateNADP+ oxidoreductase(decarboxylating) | NADP+ + Prephenate -> 3-(4-hydroxyphenyl)pyruvate + CO2 + NADPH | cytosol | 1.3.1.13 | ERJG_RS01390 | -
PTPT: ATP:[protein]-L-tyrosine O-phosphotransferase (receptor-type) | ATP + H+ + Protein tyrosine <-> Protein Tyrosine Phosphate + ADP | cytosol | - | WP_001222710.1 | -

Genes: 656420.3.5042.peg, WP_001361150.1, ERJG_RS02530, ERJG_RS04565, ERJG_RS07485, ERJG_RS08505, WP_032193918.1, ERJG_RS10720, WP_000737371.1, WP_001058802.1, WP_000645201.1, ERJG_RS08805, WP_000815334.1, 656420.3.4894_10_23.peg, WP_000861334.1, ERJG_RS01390, WP_001222710.1, 656420.3.1517_21.peg, 656420.3.3068_16.peg, 656420.3.3330_21.peg, 656420.3.482_20.peg, 656420.3.4866_21.peg